A KEGG organism pathway
Organism: Ruegeria sp. TM1040 (Prokaryotes > Bacteria > Alphaproteobacteria > Ruegeria)
Derived from the reference map by orthology, which does not show that the pathway is active here.

## Reactions
* L-Aspartate => 4-Phospho-L-aspartate. ATP + L-Aspartate <=> ADP + 4-Phospho-L-aspartate (R00480, EC 2.7.2.4). Catalysed by aspartate kinase: TM1040_0554, TM1040_1934.
* Sulfate => Adenylyl sulfate. ATP + Sulfate <=> Diphosphate + Adenylyl sulfate (R00529, EC 2.7.7.4). Catalysed by sulfate adenylyltransferase: TM1040_0612.
* Pyruvate + L-Aspartate 4-semialdehyde => (2S,4S)-4-Hydroxy-2,3,4,5-tetrahydrodipicolinate. L-Aspartate 4-semialdehyde + Pyruvate <=> (2S,4S)-4-Hydroxy-2,3,4,5-tetrahydrodipicolinate + H2O (R10147, EC 4.3.3.7). Catalysed by 4-hydroxy-tetrahydrodipicolinate synthase: TM1040_0150, TM1040_1594.
* (2S,4S)-4-Hydroxy-2,3,4,5-tetrahydrodipicolinate => 2,3,4,5-Tetrahydrodipicolinate. 2,3,4,5-Tetrahydrodipicolinate + NAD+ + H2O <=> (2S,4S)-4-Hydroxy-2,3,4,5-tetrahydrodipicolinate + NADH + H+ (R04198, EC 1.17.1.8). Catalysed by 4-hydroxy-tetrahydrodipicolinate reductase: TM1040_0087.
* (2S,4S)-4-Hydroxy-2,3,4,5-tetrahydrodipicolinate => 2,3,4,5-Tetrahydrodipicolinate. 2,3,4,5-Tetrahydrodipicolinate + NADP+ + H2O <=> (2S,4S)-4-Hydroxy-2,3,4,5-tetrahydrodipicolinate + NADPH + H+ (R04199, EC 1.17.1.8). Catalysed by 4-hydroxy-tetrahydrodipicolinate reductase: TM1040_0087.

## Other genes on the map
* TM1040_3459: aspartate semialdehyde dehydrogenase [K00133; EC 1.2.1.11]

Name of this pathway: Monobactam biosynthesis - Ruegeria sp. TM1040
KEGG pathway sit00261
Class: Metabolism > Biosynthesis of other secondary metabolites

Monobactams are beta-lactam antibiotics containing a monocyclic beta-lactam nucleus, which is structurally different from penicillin and cephalosporin core structures with another fused ring. This diagram shows biosynthesis of nocardicin A, a naturally occurring monobactam, via the pentapeptide formed by condensation of L-4-hydroxyphenylglycine (L-pHPG), L-arginine and L-serine. Other naturally occurring monobactams are also shown but the biosynthetic pathway is not yet fully characterized. Sulfazecin and other 3-aminomonobactamic acid derivatives are derived from serine or threonine, and tabtoxinine-beta-lactam is a phytotoxin. Aztreonam, a synthetic monobactam originally isolated as SQ 26,180 from Chromobacterium violaceum, is the first clinically used monobactam.
